ipbe_liver_stanway2019 (maureencarey/paradigm): Transport between c and n
Organism: an organism or community that the file does not name
16 reactions.

- H2O [cytosol] ⇌ H2O [nucleus]. T c to n C00001, no gene assigned.
- Orthophosphate [cytosol] ⇌ Orthophosphate [nucleus]. T c to n C00009, no gene assigned.
- S-Adenosyl-L-methionine [cytosol] ⇌ S-Adenosyl-L-methionine [nucleus]. T c to n C00019, no gene assigned.
- S-Adenosyl-L-homocysteine [cytosol] ⇌ S-Adenosyl-L-homocysteine [nucleus]. T c to n C00021, no gene assigned.
- H+ [cytosol] ⇌ H+ [nucleus]. T c to n C00080, no gene assigned.
- CO2 [cytosol] ⇌ CO2 [nucleus]. T c to n C00011, no gene assigned.
- Diphosphate [cytosol] ⇌ Diphosphate [nucleus]. T c to n C00013, no gene assigned.
- L-Methionine [cytosol] ⇌ L-Methionine [nucleus]. T c to n C00073, no gene assigned.
- Tetrahydrofolate [cytosol] ⇌ Tetrahydrofolate [nucleus]. T c to n C00101, no gene assigned.
- 5'-Methylthioadenosine [cytosol] ⇌ 5'-Methylthioadenosine [nucleus]. T c to n C00170, no gene assigned.
- Se-Adenosylselenomethionine [cytosol] ⇌ Se-Adenosylselenomethionine [nucleus]. T c to n C05691, no gene assigned.
- Se-Adenosyl-L-selenohomocysteine [cytosol] ⇌ Se-Adenosyl-L-selenohomocysteine [nucleus]. T c to n C05692, no gene assigned.
- 5-Methyltetrahydrofolate [cytosol] ⇌ 5-Methyltetrahydrofolate [nucleus]. T c to n C00440, no gene assigned.
- Peptide diphthine [cytosol] ⇌ Peptide diphthine [nucleus]. T c to n C01573, no gene assigned.
- 5'-Deoxyadenosine [cytosol] ⇌ 5'-Deoxyadenosine [nucleus]. T c to n C05198, no gene assigned.
- Sulfur donor [cytosol] ⇌ Sulfur donor [nucleus]. T c to n C17023, no gene assigned.